One subsystem of AGORA2 Sarcina nov ERR2221152, a genome-scale metabolic model of Sarcina nov ERR2221152, version 2.01: 3 reactions and 1 gene.

1. Aminobutyraldehyde Dehydrogenase, EC 1.2.1.-, 1.2.1.19, 1.2.1.3
   4-Aminobutanal + Water + Nicotinamide adenine dinucleotide => 4-Aminobutanoate + 2 proton + Nicotinamide adenine dinucleotide - reduced  (cytosol)
   Genes: ERR2221152.contigs.RAST.CDS.2888

2. 4-Aminobutyraldehyde:nad[c]+ oxidoreductase, EC 1.2.1.3
   4-Aminobutanal + Water + Nicotinamide adenine dinucleotide phosphate <=> 4-Aminobutanoate + 2 proton + Nicotinamide adenine dinucleotide phosphate - reduced  (cytosol)
   Genes: ERR2221152.contigs.RAST.CDS.2888

3. Beta-Aminopropion Aldehyde:NAD+ Oxidoreductase
   beta-Aminopropion aldehyde + Water + Nicotinamide adenine dinucleotide => beta-alanine + 2 proton + Nicotinamide adenine dinucleotide - reduced  (cytosol)
   Genes: ERR2221152.contigs.RAST.CDS.2888

Subsystem: Beta-alanine metabolism